One subsystem of Gut microbiome atlas model msp_0461, a genome-scale metabolic model of Clostridiales bacterium CIM:MAG 701 (metagenomic species pangenome msp_0461): 10 reactions.
The model file names no subsystems; reactions are grouped by the subsystem or pathway that their identifiers have in BiGG, VMH, KEGG or MetaCyc, so a group may be only a fragment of its pathway.

- 4-Carboxy-4-hydroxy-2-oxoadipate => Pyruvate + Oxaloacetate in the cytosol. 4-Hydroxy-4-carboxymethyl-2-oxoglutarate pyruvate-lyase (EC 4.1.3.17), no gene assigned.
- 2 Pyruvate => Parapyruvate in the cytosol. 4-Hydroxy-4-methyl-2-oxoglutarate pyruvate-lyase (EC 4.1.3.17), no gene assigned.
- NADPH + O2 + H+ + 4-Hydroxybenzoate => H2O + NADP + Protocatechuate in the cytosol. 4-hydroxybenzoate,NADH:oxygen oxidoreductase (3-hydroxylating) (EC 1.14.13.2, 1.14.13.33), no gene assigned.
- O2 + Protocatechuate => 2 H+ + 3-Carboxy-cis,cis-muconate in the cytosol. Protocatechuate:oxygen 3,4-oxidoreductase (decyclizing) (EC 1.13.11.3), no gene assigned.
- 4-Carboxymuconolactone <=> H+ + 3-Carboxy-cis,cis-muconate in the cytosol. 2-Carboxy-2,5-dihydro-5-oxofuran-2-acetate lyase (decyclizing) (EC 5.5.1.2), no gene assigned.
- H2O + 2-Hydroxymuconic semialdehyde => Formate + H+ + Oxopent-4-enoate in the cytosol. 2-hydroxymuconic semi-aldehyde (EC 3.7.1.9), no gene assigned.
- H+ + 4-Carboxymuconolactone <=> CO2 + 3-oxoadipate-enol-lactone in the cytosol. 4-Carboxymuconolactone carboxy-lyase (EC 4.1.1.44), no gene assigned.
- H2O + 3-oxoadipate-enol-lactone => H+ + 3-Oxoadipate in the cytosol. 4-Carboxymethylbut-3-en-4-olide enol-lactonohydrolase (EC 3.1.1.24), no gene assigned.
- Succinyl-CoA + 3-Oxoadipate <=> Succinate + 3-Oxoadipyl-CoA in the cytosol. Succinyl-CoA:3-oxoadipate CoA-transferase (EC 2.8.3.6), no gene assigned.
- NADH + H+ + 2-Oxocyclohexane-1-carbonyl-CoA => NAD + 2-Hydroxycyclohexane-1-carboxyl-CoA in the cytosol. rxn03864 (EC 1.1.1.-), no gene assigned.

Subsystem: Benzoate degradation